Fatty acid activation (cytosolic) in Homo sapiens
Subsystem of blankName (saracardoso/Metabolic_Models), a genome-scale metabolic model of Homo sapiens. It holds 67 reactions and 17 genes.

1. MAR00156, EC 6.2.1.2
   AMP + butyryl-CoA + PPi <-> ATP + butyrate + CoA  (cytosol)
   Genes: ACSM3 or ACSM2B or ACSM1 or ACSM5 or ACSM2A or ACSM4

2. MAR00165, EC 6.2.1.2
   AMP + pentanoyl-CoA + PPi <-> ATP + CoA + valeric acid  (cytosol)
   Genes: ACSM3 or ACSM2B or ACSM1 or ACSM5 or ACSM2A or ACSM4

3. MAR00168, EC 6.2.1.2
   AMP + hexanoyl-CoA + PPi <-> ATP + CoA + hexanoic acid  (cytosol)
   Genes: ACSM3 or ACSM2B or ACSM1 or ACSM5 or ACSM2A or ACSM4

4. MAR00171, EC 6.2.1.2
   AMP + heptanoyl-CoA + PPi -> ATP + CoA + heptylic acid  (cytosol)
   Genes: ACSM3 or ACSM2B or ACSM1 or ACSM5 or ACSM2A or ACSM4 Closed in the default model.

5. MAR00174, EC 6.2.1.2
   AMP + octanoyl-CoA + PPi <-> ATP + CoA + octanoic acid  (cytosol)
   Genes: ACSM3 or ACSM2B or ACSM1 or ACSM5 or ACSM2A or ACSM4

6. MAR00177, EC 6.2.1.2
   AMP + nonanoyl-CoA + PPi -> ATP + CoA + nonanoic acid  (cytosol)
   Genes: ACSM3 or ACSM2B or ACSM1 or ACSM5 or ACSM2A or ACSM4 Closed in the default model.

7. MAR00180, EC 6.2.1.2
   AMP + decanoyl-CoA + PPi <-> ATP + CoA + decanoic acid  (cytosol)
   Genes: ACSM3 or ACSM2B or ACSM1 or ACSM5 or ACSM2A or ACSM4

8. MAR00184, EC 6.2.1.2
   AMP + PPi + undecanoyl-CoA -> ATP + CoA + undecylic acid  (cytosol)
   Genes: ACSM3 or ACSM2B or ACSM1 or ACSM5 or ACSM2A or ACSM4 Closed in the default model.

9. MAR00188, EC 6.2.1.3
   AMP + lauroyl-CoA + PPi -> ATP + CoA + lauric acid  (cytosol)
   Genes: ACSL4 or ACSBG1 or ACSL3 or ACSBG2 or SLC27A2 or ACSL1 or ACSL6 or ACSL5 or MEIKIN Closed in the default model.

10. MAR00192, EC 6.2.1.3
   AMP + PPi + tridecanoyl-CoA <-> ATP + CoA + tridecylic acid  (cytosol)
   Genes: ACSL4 or ACSBG1 or ACSL3 or ACSBG2 or SLC27A2 or ACSL1 or ACSL6 or ACSL5 or MEIKIN

11. MAR00196, EC 6.2.1.3
   AMP + myristoyl-CoA + PPi <-> ATP + CoA + myristic acid  (cytosol)
   Genes: ACSL4 or ACSBG1 or ACSL3 or ACSBG2 or SLC27A2 or ACSL1 or ACSL6 or ACSL5 or MEIKIN

12. MAR00200, EC 6.2.1.3
   (9E)-tetradecenoic acid + ATP + CoA <-> (9E)-tetradecenoyl-CoA + AMP + PPi  (cytosol)
   Genes: ACSL4 or ACSBG1 or ACSL3 or ACSBG2 or SLC27A2 or ACSL1 or ACSL6 or ACSL5 or MEIKIN

13. MAR00204, EC 6.2.1.3
   (7Z)-tetradecenoic acid + ATP + CoA <-> (7Z)-tetradecenoyl-CoA + AMP + PPi  (cytosol)
   Genes: ACSL4 or ACSBG1 or ACSL3 or ACSBG2 or SLC27A2 or ACSL1 or ACSL6 or ACSL5 or MEIKIN

14. MAR00209, EC 6.2.1.3
   5-tetradecenoyl-CoA + AMP + PPi <-> ATP + CoA + physeteric acid  (cytosol)
   Genes: ACSL4 or ACSBG1 or ACSL3 or ACSBG2 or SLC27A2 or ACSL1 or ACSL6 or ACSL5 or MEIKIN

15. MAR00213, EC 6.2.1.3
   AMP + pentadecanoyl-CoA + PPi <-> ATP + CoA + pentadecylic acid  (cytosol)
   Genes: ACSL4 or ACSBG1 or ACSL3 or ACSBG2 or SLC27A2 or ACSL1 or ACSL6 or ACSL5 or MEIKIN

16. MAR00217, EC 6.2.1.3
   AMP + palmitoyl-CoA + PPi <-> ATP + CoA + palmitate  (cytosol)
   Genes: ACSL4 or ACSBG1 or ACSL3 or ACSBG2 or SLC27A2 or ACSL1 or ACSL6 or ACSL5 or MEIKIN
   Evidence: PMID 8584017, 10548543, 17379924, 17681178, 10548543

17. MAR00226, EC 6.2.1.3
   AMP + palmitoleoyl-CoA + PPi -> ATP + CoA + palmitolate  (cytosol)
   Genes: ACSL4 or ACSBG1 or ACSL3 or ACSBG2 or SLC27A2 or ACSL1 or ACSL6 or ACSL5 or MEIKIN
   Evidence: PMID 8584017, 9784915, 10479480 Closed in the default model.

18. MAR00233, EC 6.2.1.3
   7-hexadecenoyl-CoA + AMP + PPi <-> 7-palmitoleic acid + ATP + CoA  (cytosol)
   Genes: ACSL4 or ACSBG1 or ACSL3 or ACSBG2 or SLC27A2 or ACSL1 or ACSL6 or ACSL5 or MEIKIN

19. MAR00237, EC 6.2.1.3
   AMP + heptadecanoyl-CoA + PPi <-> ATP + CoA + margaric acid  (cytosol)
   Genes: ACSL4 or ACSBG1 or ACSL3 or ACSBG2 or SLC27A2 or ACSL1 or ACSL6 or ACSL5 or MEIKIN

20. MAR00241, EC 6.2.1.3
   (10Z)-heptadecenoic acid + ATP + CoA <-> (10Z)-heptadecenoyl-CoA + AMP + PPi  (cytosol)
   Genes: ACSL4 or ACSBG1 or ACSL3 or ACSBG2 or SLC27A2 or ACSL1 or ACSL6 or ACSL5 or MEIKIN

21. MAR00245, EC 6.2.1.3
   9-heptadecenoyl-CoA + AMP + PPi <-> 9-heptadecylenic acid + ATP + CoA  (cytosol)
   Genes: ACSL4 or ACSBG1 or ACSL3 or ACSBG2 or SLC27A2 or ACSL1 or ACSL6 or ACSL5 or MEIKIN

22. MAR00249, EC 6.2.1.3
   AMP + PPi + stearoyl-CoA <-> ATP + CoA + stearate  (cytosol)
   Genes: ACSL4 or ACSBG1 or ACOT2 or ACSL3 or ACSBG2 or SLC27A2 or ACSL1 or ACSL6 or ACOT4 or ACSL5 or MEIKIN
   Evidence: PMID 8584017

23. MAR00255, EC 6.2.1.3
   (13Z)-octadecenoic acid + ATP + CoA <-> (13Z)-octadecenoyl-CoA + AMP + PPi  (cytosol)
   Genes: ACSL4 or ACSBG1 or ACSL3 or ACSBG2 or SLC27A2 or ACSL1 or ACSL6 or ACSL5 or MEIKIN

24. MAR00271, EC 6.2.1.3
   (13Z)-octadecenoyl-CoA + AMP + PPi <-> (7Z)-octadecenoic acid + ATP + CoA  (cytosol)
   Genes: ACSL4 or ACSBG1 or ACSL3 or ACSBG2 or SLC27A2 or ACSL1 or ACSL6 or ACSL5 or MEIKIN

25. MAR00259, EC 6.2.1.3
   AMP + cis-vaccenoyl-CoA + PPi -> ATP + cis-vaccenic acid + CoA  (cytosol)
   Genes: ACSL4 or ACSBG1 or ACSL3 or ACSBG2 or SLC27A2 or ACSL1 or ACSL6 or ACSL5 or MEIKIN Closed in the default model.

26. MAR00263, EC 6.2.1.3
   ATP + CoA + oleate -> AMP + oleoyl-CoA + PPi  (cytosol)
   Genes: ACSL4 or ACSBG1 or ACSL3 or ACSBG2 or SLC27A2 or ACSL1 or ACSL6 or ACSL5 or MEIKIN
   Evidence: PMID 8584017 Closed in the default model.

27. MAR00267, EC 6.2.1.3
   (9E)-octadecenoyl-CoA + AMP + PPi -> ATP + CoA + elaidate  (cytosol)
   Genes: ACSL4 or ACSBG1 or ACSL3 or ACSBG2 or SLC27A2 or ACSL1 or ACSL6 or ACSL5 or MEIKIN Closed in the default model.

28. MAR00275, EC 6.2.1.3
   (6Z,9Z)-octadecadienoic acid + ATP + CoA <-> (6Z,9Z)-octadecadienoyl-CoA + AMP + PPi  (cytosol)
   Genes: ACSL4 or ACSBG1 or ACSL3 or ACSBG2 or SLC27A2 or ACSL1 or ACSL6 or ACSL5 or MEIKIN

29. MAR00279, EC 6.2.1.3
   AMP + nonadecanoyl-CoA + PPi <-> ATP + CoA + nonadecylic acid  (cytosol)
   Genes: ACSL4 or ACSBG1 or ACSL3 or ACSBG2 or SLC27A2 or ACSL1 or ACSL6 or ACSL5 or MEIKIN

30. MAR00283, EC 6.2.1.3
   AMP + eicosanoyl-CoA + PPi <-> ATP + CoA + eicosanoate  (cytosol)
   Genes: ACSL4 or ACSBG1 or ACSL3 or ACSBG2 or SLC27A2 or ACSL1 or ACSL6 or ACSL5 or MEIKIN

31. MAR00289, EC 6.2.1.3
   (13Z)-eicosenoic acid + ATP + CoA <-> (13Z)-eicosenoyl-CoA + AMP + PPi  (cytosol)
   Genes: ACSL4 or ACSBG1 or ACSL3 or ACSBG2 or SLC27A2 or ACSL1 or ACSL6 or ACSL5 or MEIKIN

32. MAR00293, EC 6.2.1.3
   (11Z)-eicosenoyl-CoA + AMP + PPi <-> ATP + cis-gondoic acid + CoA  (cytosol)
   Genes: ACSL4 or ACSBG1 or ACSL3 or ACSBG2 or SLC27A2 or ACSL1 or ACSL6 or ACSL5 or MEIKIN

33. MAR00297, EC 6.2.1.3
   9-eicosenoic acid + ATP + CoA <-> 9-eicosenoyl-CoA + AMP + PPi  (cytosol)
   Genes: ACSL4 or ACSBG1 or ACSL3 or ACSBG2 or SLC27A2 or ACSL1 or ACSL6 or ACSL5 or MEIKIN

34. MAR00301, EC 6.2.1.3
   (8Z,11Z)-eicosadienoyl-CoA + AMP + PPi <-> 8,11-eicosadienoic acid + ATP + CoA  (cytosol)
   Genes: ACSL4 or ACSBG1 or ACSL3 or ACSBG2 or SLC27A2 or ACSL1 or ACSL6 or ACSL5 or MEIKIN

35. MAR00305, EC 6.2.1.3
   (5Z,8Z,11Z)-eicosatrienoyl-CoA + AMP + PPi <-> ATP + CoA + mead acid  (cytosol)
   Genes: ACSL4 or ACSBG1 or ACSL3 or ACSBG2 or SLC27A2 or ACSL1 or ACSL6 or ACSL5 or MEIKIN

36. MAR00309, EC 6.2.1.3
   AMP + heneicosanoyl-CoA + PPi <-> ATP + CoA + henicosanoic acid  (cytosol)
   Genes: ACSL4 or ACSBG1 or ACSL3 or ACSBG2 or SLC27A2 or ACSL1 or ACSL6 or ACSL5 or MEIKIN

37. MAR00313, EC 6.2.1.3
   AMP + docosanoyl-CoA + PPi <-> ATP + behenic acid + CoA  (cytosol)
   Genes: ACSL4 or ACSBG1 or ACSL3 or ACSBG2 or SLC27A2 or ACSL1 or ACSL6 or ACSL5 or MEIKIN

38. MAR00319, EC 6.2.1.3
   (13Z)-docosenoyl-CoA + AMP + PPi <-> ATP + cis-erucic acid + CoA  (cytosol)
   Genes: ACSL4 or ACSBG1 or ACSL3 or ACSBG2 or SLC27A2 or ACSL1 or ACSL6 or ACSL5 or MEIKIN

39. MAR00323, EC 6.2.1.3
   (11Z)-docosenoyl-CoA + AMP + PPi <-> ATP + cis-cetoleic acid + CoA  (cytosol)
   Genes: ACSL4 or ACSBG1 or ACSL3 or ACSBG2 or SLC27A2 or ACSL1 or ACSL6 or ACSL5 or MEIKIN

40. MAR00327, EC 6.2.1.3
   AMP + PPi + tricosanoyl-CoA <-> ATP + CoA + tricosanoic acid  (cytosol)
   Genes: ACSL4 or ACSBG1 or ACSL3 or ACSBG2 or SLC27A2 or ACSL1 or ACSL6 or ACSL5 or MEIKIN

41. MAR00331, EC 6.2.1.3
   AMP + PPi + tetracosanoyl-CoA <-> ATP + CoA + lignocerate  (cytosol)
   Genes: ACSL4 or ACSBG1 or ACSL3 or ACSBG2 or SLC27A2 or ACSL1 or ACSL6 or ACSL5 or MEIKIN

42. MAR00337, EC 6.2.1.3
   (15Z)-tetracosenoyl-CoA + AMP + PPi <-> ATP + CoA + nervonic acid  (cytosol)
   Genes: ACSL4 or ACSBG1 or ACSL3 or ACSBG2 or SLC27A2 or ACSL1 or ACSL6 or ACSL5 or MEIKIN

43. MAR00341, EC 6.2.1.3
   AMP + hexacosanoyl-CoA + PPi <-> ATP + cerotic acid + CoA  (cytosol)
   Genes: ACSL4 or ACSBG1 or ACSL3 or ACSBG2 or SLC27A2 or ACSL1 or ACSL6 or ACSL5 or MEIKIN

44. MAR00345, EC 6.2.1.3
   AMP + hexacosenoyl-CoA + PPi <-> ATP + CoA + ximenic acid  (cytosol)
   Genes: ACSL4 or ACSBG1 or ACSL3 or ACSBG2 or SLC27A2 or ACSL1 or ACSL6 or ACSL5 or MEIKIN

45. MAR00349, EC 6.2.1.3
   AMP + linolenoyl-CoA + PPi <-> ATP + CoA + linolenate  (cytosol)
   Genes: ACSL4 or ACSBG1 or ACSL3 or ACSBG2 or SLC27A2 or ACSL1 or ACSL6 or ACSL5 or MEIKIN

46. MAR00353, EC 6.2.1.3
   (6Z,9Z,12Z,15Z)-octadecatetraenoyl-CoA + AMP + PPi <-> ATP + CoA + stearidonic acid  (cytosol)
   Genes: ACSL4 or ACSBG1 or ACSL3 or ACSBG2 or SLC27A2 or ACSL1 or ACSL6 or ACSL5 or MEIKIN

47. MAR00357, EC 6.2.1.3
   (8Z,11Z,14Z,17Z)-eicosatetraenoyl-CoA + AMP + PPi <-> ATP + CoA + omega-3-arachidonic acid  (cytosol)
   Genes: ACSL4 or ACSBG1 or ACSL3 or ACSBG2 or SLC27A2 or ACSL1 or ACSL6 or ACSL5 or MEIKIN

48. MAR00361, EC 6.2.1.3
   (5Z,8Z,11Z,14Z,17Z)-eicosapentaenoyl-CoA + AMP + PPi -> ATP + CoA + EPA  (cytosol)
   Genes: ACSL4 or ACSBG1 or ACSL3 or ACSBG2 or SLC27A2 or ACSL1 or ACSL6 or ACSL5 or MEIKIN
   Evidence: PMID 10479480, 9784915, 10479480, 9784915 Closed in the default model.

49. MAR00365, EC 6.2.1.3
   (7Z,10Z,13Z,16Z,19Z)-docosapentaenoyl-CoA + AMP + PPi <-> ATP + CoA + DPA  (cytosol)
   Genes: ACSL4 or ACSBG1 or ACSL3 or ACSBG2 or SLC27A2 or ACSL1 or ACSL6 or ACSL5 or MEIKIN

50. MAR00369, EC 6.2.1.3
   (9Z,12Z,15Z,18Z,21Z)-TPA + ATP + CoA <-> (9Z,12Z,15Z,18Z,21Z)-tetracosapentaenoyl-CoA + AMP + PPi  (cytosol)
   Genes: ACSL4 or ACSBG1 or ACSL3 or ACSBG2 or SLC27A2 or ACSL1 or ACSL6 or ACSL5 or MEIKIN

51. MAR00373, EC 6.2.1.3
   (6Z,9Z,12Z,15Z,18Z,21Z)-THA + ATP + CoA <-> (6Z,9Z,12Z,15Z,18Z,21Z)-tetracosahexaenoyl-CoA + AMP + PPi  (cytosol)
   Genes: ACSL4 or ACSBG1 or ACSL3 or ACSBG2 or SLC27A2 or ACSL1 or ACSL6 or ACSL5 or MEIKIN
   Evidence: PMID 9784915, 9784915

52. MAR00377, EC 6.2.1.3
   (4Z,7Z,10Z,13Z,16Z,19Z)-docosahexaenoyl-CoA + AMP + PPi <-> ATP + CoA + DHA  (cytosol)
   Genes: ACSL4 or ACSBG1 or ACSL3 or ACSBG2 or SLC27A2 or ACSL1 or ACSL6 or ACSL5 or MEIKIN

53. MAR00381, EC 6.2.1.3
   (11Z,14Z,17Z)-eicosatrienoic acid + ATP + CoA <-> (11Z,14Z,17Z)-eicosatrienoyl-CoA + AMP + PPi  (cytosol)
   Genes: ACSL4 or ACSBG1 or ACSL3 or ACSBG2 or SLC27A2 or ACSL1 or ACSL6 or ACSL5 or MEIKIN

54. MAR00385, EC 6.2.1.3
   13,16,19-docosatrienoic acid + ATP + CoA <-> 13,16,19-docosatrienoyl-CoA + AMP + PPi  (cytosol)
   Genes: ACSL4 or ACSBG1 or ACSL3 or ACSBG2 or SLC27A2 or ACSL1 or ACSL6 or ACSL5 or MEIKIN

55. MAR00389, EC 6.2.1.3
   10,13,16,19-docosatetraenoic acid + ATP + CoA <-> 10,13,16,19-docosatetraenoyl-CoA + AMP + PPi  (cytosol)
   Genes: ACSL4 or ACSBG1 or ACSL3 or ACSBG2 or SLC27A2 or ACSL1 or ACSL6 or ACSL5 or MEIKIN

56. MAR00393, EC 6.2.1.3
   12,15,18,21-tetracosatetraenoic acid + ATP + CoA <-> 12,15,18,21-tetracosatetraenoyl-CoA + AMP + PPi  (cytosol)
   Genes: ACSL4 or ACSBG1 or ACSL3 or ACSBG2 or SLC27A2 or ACSL1 or ACSL6 or ACSL5 or MEIKIN

57. MAR00397, EC 6.2.1.3
   AMP + linoleoyl-CoA + PPi <-> ATP + CoA + linoleate  (cytosol)
   Genes: ACSL4 or ACSBG1 or ACSL3 or ACSBG2 or SLC27A2 or ACSL1 or ACSL6 or ACSL5 or MEIKIN
   Evidence: PMID 8584017

58. MAR00401, EC 6.2.1.3
   AMP + gamma-linolenoyl-CoA + PPi <-> ATP + CoA + gamma-linolenate  (cytosol)
   Genes: ACSL4 or ACSBG1 or ACSL3 or ACSBG2 or SLC27A2 or ACSL1 or ACSL6 or ACSL5 or MEIKIN
   Evidence: PMID 8584017

59. MAR00405, EC 6.2.1.3
   AMP + dihomo-gamma-linolenoyl-CoA + PPi <-> ATP + CoA + dihomo-gamma-linolenate  (cytosol)
   Genes: ACSL4 or ACSBG1 or ACSL3 or ACSBG2 or SLC27A2 or ACSL1 or ACSL6 or ACSL5 or MEIKIN

60. MAR00409, EC 6.2.1.3
   AMP + arachidonyl-CoA + PPi -> arachidonate + ATP + CoA  (cytosol)
   Genes: ACSL4 or ACSBG1 or ACSL3 or ACSBG2 or SLC27A2 or ACSL1 or ACSL6 or ACSL5 or MEIKIN
   Evidence: PMID 8584017, 12525535, 11889465 Closed in the default model.

61. MAR00413, EC 6.2.1.3
   (7Z,10Z,13Z,16Z)-docosatetraenoyl-CoA + AMP + PPi <-> adrenic acid + ATP + CoA  (cytosol)
   Genes: ACSL4 or ACSBG1 or ACSL3 or ACSBG2 or SLC27A2 or ACSL1 or ACSL6 or ACSL5 or MEIKIN

62. MAR00417, EC 6.2.1.3
   (9Z,12Z,15Z,18Z)-TTA + ATP + CoA <-> (9Z,12Z,15Z,18Z)-tetracosatetraenoyl-CoA + AMP + PPi  (cytosol)
   Genes: ACSL4 or ACSBG1 or ACSL3 or ACSBG2 or SLC27A2 or ACSL1 or ACSL6 or ACSL5 or MEIKIN

63. MAR00421, EC 6.2.1.3
   (6Z,9Z,12Z,15Z,18Z)-TPA + ATP + CoA <-> (6Z,9Z,12Z,15Z,18Z)-tetracosapentaenoyl-CoA + AMP + PPi  (cytosol)
   Genes: ACSL4 or ACSBG1 or ACSL3 or ACSBG2 or SLC27A2 or ACSL1 or ACSL6 or ACSL5 or MEIKIN
   Evidence: PMID 10479480, 9784915, 10479480, 9784915

64. MAR00425, EC 6.2.1.3
   (4Z,7Z,10Z,13Z,16Z)-DPA + ATP + CoA <-> (4Z,7Z,10Z,13Z,16Z)-docosapentaenoyl-CoA + AMP + PPi  (cytosol)
   Genes: ACSL4 or ACSBG1 or ACSL3 or ACSBG2 or SLC27A2 or ACSL1 or ACSL6 or ACSL5 or MEIKIN

65. MAR00429, EC 6.2.1.3
   (11Z,14Z)-eicosadienoic acid + ATP + CoA <-> (11Z,14Z)-eicosadienoyl-CoA + AMP + PPi  (cytosol)
   Genes: ACSL4 or ACSBG1 or ACSL3 or ACSBG2 or SLC27A2 or ACSL1 or ACSL6 or ACSL5 or MEIKIN

66. MAR00433, EC 6.2.1.3
   (13Z,16Z)-docosadienoic acid + ATP + CoA <-> (13Z,16Z)-docosadienoyl-CoA + AMP + PPi  (cytosol)
   Genes: ACSL4 or ACSBG1 or ACSL3 or ACSBG2 or SLC27A2 or ACSL1 or ACSL6 or ACSL5 or MEIKIN

67. MAR00437, EC 6.2.1.3
   10,13,16-docosatrienoyl-CoA + AMP + PPi <-> 10,13,16-docosatriynoic acid + ATP + CoA  (cytosol)
   Genes: ACSL4 or ACSBG1 or ACSL3 or ACSBG2 or SLC27A2 or ACSL1 or ACSL6 or ACSL5 or MEIKIN

Genes: ACSM3, ACSM2B, ACSM1, ACSM5, ACSM2A, ACSM4, ACSL4, ACSBG1, ACSL3, ACSBG2, SLC27A2, ACSL1, ACSL6, ACSL5, MEIKIN, ACOT2, ACOT4